A KEGG organism pathway
Organism: Bibersteinia trehalosi USDA-ARS-USMARC-188 (Prokaryotes > Bacteria > other Gammaproteobacteria > Bibersteinia)
The steps and any description are KEGG's general ones. This genome's genes are matched to them by orthology.

[Reactions]
* Propenoyl-CoA <=> 3-Hydroxypropionyl-CoA. 3-Hydroxypropionyl-CoA <=> Propenoyl-CoA + H2O (R03045, EC 4.2.1.17). Catalysed by 3-hydroxyacyl-CoA dehydrogenase / enoyl-CoA hydratase / 3-hydroxybutyryl-CoA epimerase: F542_12510.
* 3-Oxopropanoate => Acetyl-CoA. 3-Oxopropanoate + CoA + NAD+ <=> Acetyl-CoA + CO2 + NADH + H+ (R00705, EC 1.2.1.18, 1.2.1.27). Catalysed by malonate-semialdehyde dehydrogenase (acetylating) / methylmalonate-semialdehyde dehydrogenase: F542_220.
* 3-Oxopropanoate => Acetyl-CoA. 3-Oxopropanoate + CoA + NADP+ <=> Acetyl-CoA + CO2 + NADPH + H+ (R00706, EC 1.2.1.18). Catalysed by malonate-semialdehyde dehydrogenase (acetylating) / methylmalonate-semialdehyde dehydrogenase: F542_220.
* (Z)-But-2-ene-1,2,3-tricarboxylate <=> (2S,3R)-3-Hydroxybutane-1,2,3-tricarboxylate. (2S,3R)-3-Hydroxybutane-1,2,3-tricarboxylate <=> (Z)-But-2-ene-1,2,3-tricarboxylate + H2O (R04425, EC 4.2.1.99). Catalysed by aconitate hydratase 2 / 2-methylisocitrate dehydratase: F542_9200.
* Propanoyl phosphate <=> Propanoyl-CoA. Propanoyl-CoA + Orthophosphate <=> Propanoyl phosphate + CoA (R00921, EC 2.3.1.8). Catalysed by phosphate acetyltransferase: F542_10880.
* 2-Oxobutanoate <=> Propanoyl-CoA. 2-Oxobutanoate + CoA <=> Propanoyl-CoA + Formate (R06987, EC 2.3.1.54). Catalysed by formate C-acetyltransferase: F542_16020.
* Enzyme N6-(dihydrolipoyl)lysine => Enzyme N6-(lipoyl)lysine. Enzyme N6-(dihydrolipoyl)lysine + NAD+ <=> Enzyme N6-(lipoyl)lysine + NADH + H+ (R07618, EC 1.8.1.4). Catalysed by dihydrolipoyl dehydrogenase: F542_10700.
* Propanoate <=> Propanoyl phosphate. ATP + Propanoate <=> ADP + Propanoyl phosphate (R01353, EC 2.7.2.1). Catalysed by acetate kinase: F542_10870.
* Acetyl-CoA => Malonyl-CoA. ATP + Acetyl-CoA + HCO3- <=> ADP + Orthophosphate + Malonyl-CoA (R00742, EC 6.4.1.2). Catalysed by acetyl-CoA carboxylase, biotin carboxylase subunit: F542_17510; acetyl-CoA carboxylase carboxyl transferase subunit alpha: F542_1340; acetyl-CoA carboxylase carboxyl transferase subunit beta: F542_12040; acetyl-CoA carboxylase biotin carboxyl carrier protein: F542_17520.
* (S)-Methylmalonate semialdehyde => Propanoyl-CoA. (S)-Methylmalonate semialdehyde + CoA + NAD+ <=> Propanoyl-CoA + CO2 + NADH + H+ (R00935, EC 1.2.1.27). Catalysed by malonate-semialdehyde dehydrogenase (acetylating) / methylmalonate-semialdehyde dehydrogenase: F542_220.
* Succinate <=> Succinyl-CoA. ATP + Succinate + CoA <=> ADP + Orthophosphate + Succinyl-CoA (R00405, EC 6.2.1.5). Catalysed by succinyl-CoA synthetase alpha subunit: F542_15960; succinyl-CoA synthetase beta subunit: F542_15970.

The pathway described above: Propanoate metabolism - Bibersteinia trehalosi USDA-ARS-USMARC-188
KEGG pathway btre00640
Class: Metabolism > Carbohydrate metabolism
